Lysine metabolism in Staphylococcus aureus M1228
Subsystem of AGORA2 Staphylococcus aureus M1228, a genome-scale metabolic model of Staphylococcus aureus M1228, version 2.01. It holds 8 reactions and 9 genes.

1. 4-hydroxy-tetrahydrodipicolinate synthase (4HTHDS)
   L-Aspartate 4-semialdehyde + Pyruvate ⇌ 4-hydroxy-tetrahydrodipicolinate + Water + proton  (cytosol)
   Genes: 1303785.3.1937.peg

2. 4-hydroxy-tetrahydrodipicolinate reductase (4HTHDR)
   4-hydroxy-tetrahydrodipicolinate + proton + Nicotinamide adenine dinucleotide - reduced ⇌ Water + Nicotinamide adenine dinucleotide + 2,3,4,5-Tetrahydrodipicolinate  (cytosol)
   Genes: 1303785.3.1938.peg

3. L,L-diaminopimelate aminotransferase (irreversible) (26DAPLLATi)
   L-glutamate + Water + proton + 2,3,4,5-Tetrahydrodipicolinate → LL-2,6-Diaminoheptanedioate + 2-Oxoglutarate  (cytosol)
   Genes: 1303785.3.1939.peg

4. diaminopimelate epimerase (DAPE), EC 5.1.1.7
   LL-2,6-Diaminoheptanedioate ⇌ meso-2,6-Diaminoheptanedioate  (cytosol)
   Genes: I894_RS13670
   MetaNetX MNXR1432

5. diaminopimelate decarboxylase (DAPDC), EC 4.1.1.20
   meso-2,6-Diaminoheptanedioate + proton → Carbon dioxide + L-lysine  (cytosol)
   Genes: 1303785.3.1856_21.peg or 1303785.3.2274_21.peg
   MetaNetX MNXR1430

6. lysine decarboxylase (LYSDC), EC 4.1.1.18
   proton + L-lysine → 1,5-Diaminopentane + Carbon dioxide  (cytosol)
   Genes: I894_RS09400
   MetaNetX MNXR3346

7. Acetyl-L,L-diaminopimelate aminotransferase (ACEDIPIT), EC 2.6.1.-
   2-Oxoglutarate + N6-Acetyl-LL-2,6-diaminoheptanedioate ⇌ N Acetyl L 2 amino 6 oxopimelate + L-glutamate  (cytosol)
   Genes: 1303785.3.1940.peg
   MetaNetX MNXR36038

8. N-acetyl-L,L-diaminopimelate deacetylase irreversible (DAPDAi)
   Water + N6-Acetyl-LL-2,6-diaminoheptanedioate → LL-2,6-Diaminoheptanedioate + Acetate  (cytosol)
   Genes: 1303785.3.1941_18.peg